Cardiolipin Biosynthesis CL(i-13:0/i-22:0/i-14:0/18:2(9Z,11Z)) (SMP0060323, PW061273)

Organism: Homo sapiens
Category: Disease

Summary:
Cardiolipin (CL) is an important component of the inner mitochondrial membrane where it constitutes about 20% of the total lipid composition. It is essential for the optimal function of numerous enzymes that are involved in mitochondrial energy metabolism. (Wikipedia) Cardiolipin biosynthesis occurs mainly in the mitochondria, but there also exists an alternative synthesis route for CDP-diacylglycerol that takes place in the endoplasmic reticulum. This second route may supplement this pathway. All membrane-localized enzymes are coloured dark green in the image. First, dihydroxyacetone phosphate (or glycerone phosphate) from glycolysis is used by the cytosolic enzyme glycerol-3-phosphate dehydrogenase [NAD(+)] to synthesize sn-glycerol 3-phosphate. Second, the mitochondrial outer membrane enzyme glycerol-3-phosphate acyltransferase esterifies an acyl-group to the sn-1 position of sn-glycerol 3-phosphate to form 1-acyl-sn-glycerol 3-phosphate (lysophosphatidic acid or LPA). Third, the enzyme 1-acyl-sn-glycerol-3-phosphate acyltransferase converts LPA into phosphatidic acid (PA or 1,2-diacyl-sn-glycerol 3-phosphate) by esterifying an acyl-group to the sn-2 position of the glycerol backbone. PA is then transferred to the inner mitochondrial membrane to continue cardiolipin synthesis. Fourth, magnesium-dependent phosphatidate cytidylyltransferase catalyzes the conversion of PA into CDP-diacylglycerol. Fifth, CDP-diacylglycerol--glycerol-3-phosphate 3-phosphatidyltransferase synthesizes phosphatidylglycerophosphate (PGP). Sixth, phosphatidylglycerophosphatase and protein-tyrosine phosphatase dephosphorylates PGP to form phosphatidylglycerol (PG). Last, cardiolipin synthase catalyzes the synthesis of cardiolipin by transferring a phosphatidyl group from a second CDP-diacylglycerol to PG. It requires a divalent metal cation cofactor. Newly synthesized cardiolipins undergo remodeling, a process carried out by the enzyme tafazzin. A mutated tafazzin gene disrupts this post-synthetic remodeling and causes Barth syndrome (BTHS), an X-linked human disease (PMID: 16973164). BTHS patients seem to lack acyl specificity and consequently, many potential cardiolipin species can exist (PMID: 16226238).

Proteins:
Phosphatidate cytidylyltransferase 2 (CDS2, O95674); Cardiolipin synthase (CRLS1, Q9UJA2); CDP-diacylglycerol--glycerol-3-phosphate 3-phosphatidyltransferase, mitochondrial (PGS1, Q32NB8); Glycerol-3-phosphate acyltransferase 1, mitochondrial (GPAM, Q9HCL2); Glycerol-3-phosphate dehydrogenase [NAD(+)], cytoplasmic (GPD1, P21695); Phosphatidylglycerophosphatase and protein-tyrosine phosphatase 1 (PTPMT1, Q8WUK0); 1-acyl-sn-glycerol-3-phosphate acyltransferase epsilon (AGPAT5, Q9NUQ2)

Metabolites:
CDP-DG(i-13:0/i-22:0); CDP-DG(i-14:0/18:2(9Z,11Z)); CL(i-13:0/i-22:0/i-14:0/18:2(9Z,11Z)); Coenzyme A; Cytidine monophosphate; Cytidine triphosphate; Dihydroxyacetone phosphate; Glycerol 3-phosphate; Hydrogen Ion; Isodocosanoyl-CoA; Isotridecanoyl-CoA; LPA(i-13:0/0:0); NAD; NADH; PA(i-13:0/i-22:0); PG(i-13:0/i-22:0); PGP(i-13:0/i-22:0); Phosphate; Pyrophosphate; Water

Steps:
1. NADH + Dihydroxyacetone phosphate + Hydrogen Ion => NAD + Glycerol 3-phosphate; catalyst: Glycerol-3-phosphate dehydrogenase [NAD(+)], cytoplasmic (GPD1)
2. Isotridecanoyl-CoA + Glycerol 3-phosphate => Coenzyme A + LPA(i-13:0/0:0); catalyst: Glycerol-3-phosphate acyltransferase 1, mitochondrial (GPAM)
3. LPA(i-13:0/0:0) + Isodocosanoyl-CoA => Coenzyme A + PA(i-13:0/i-22:0); catalyst: 1-acyl-sn-glycerol-3-phosphate acyltransferase epsilon (AGPAT5)
4. Cytidine triphosphate + PA(i-13:0/i-22:0) => CDP-DG(i-13:0/i-22:0) + Pyrophosphate; catalyst: Phosphatidate cytidylyltransferase 2 (CDS2); EC 2.7.7.41
5. CDP-DG(i-13:0/i-22:0) + Glycerol 3-phosphate => Cytidine monophosphate + PGP(i-13:0/i-22:0); catalyst: CDP-diacylglycerol--glycerol-3-phosphate 3-phosphatidyltransferase, mitochondrial (PGS1); EC 2.7.8.5
6. Water + PGP(i-13:0/i-22:0) => PG(i-13:0/i-22:0) + Phosphate; catalyst: Phosphatidylglycerophosphatase and protein-tyrosine phosphatase 1 (PTPMT1)
7. CDP-DG(i-14:0/18:2(9Z,11Z)) + PG(i-13:0/i-22:0) => Cytidine monophosphate + CL(i-13:0/i-22:0/i-14:0/18:2(9Z,11Z)); catalyst: Cardiolipin synthase (CRLS1)

Linked pathways:
Glycolysis via Dihydroxyacetone phosphate

References:
PMID 16678169, PMID 21173190, PMID 22409430, PMID 18238778, PMID 16460752, PMID 24549054, PMID 7772607, PMID 14702039, PMID 17974005